One subsystem of MYb121 (Mvgnu/glyclact), a genome-scale metabolic model of an organism or community that the file does not name: 282 reactions and 10 genes (part 2 of 2).
The model file names no subsystems; reactions are grouped by the subsystem or pathway that their identifiers have in BiGG, VMH, KEGG or MetaCyc, so a group may be only a fragment of its pathway.

reaction | equation | compartment | EC | gene rule | PMID
Glycine betaine transport via diffusion (extracellular to periplasm) | Glycine betaine [extracellular space] ⇌ Glycine betaine [periplasm] | several | - | IDEJOOOH_00768 or IDEJOOOH_01453 or IDEJOOOH_03243 | -
Glycerol-2-phosphate transport via diffusion (extracellular to periplasm) | Glycerol 2-phosphate [extracellular space] ⇌ Glycerol 2-phosphate [periplasm] | several | - | IDEJOOOH_00768 or IDEJOOOH_01453 or IDEJOOOH_03243 | -
Glycerol-3-phosphate transport via diffusion (extracellular to periplasm) | Glycerol 3-phosphate [extracellular space] ⇌ Glycerol 3-phosphate [periplasm] | several | - | IDEJOOOH_00768 or IDEJOOOH_01453 or IDEJOOOH_03243 | -
D-glycerate transport via diffusion (extracellular to periplasm) | (R)-Glycerate [extracellular space] ⇌ (R)-Glycerate [periplasm] | several | - | IDEJOOOH_00768 or IDEJOOOH_01453 or IDEJOOOH_03243 | -
Glycolate transport via diffusion (extracellular to periplasm) | Glycolate [extracellular space] ⇌ Glycolate [periplasm] | several | - | IDEJOOOH_00768 or IDEJOOOH_01453 or IDEJOOOH_03243 | -
Glycerol transport via diffusion (extracellular to periplasm) | Glycerol [extracellular space] ⇌ Glycerol [periplasm] | several | - | IDEJOOOH_00768 or IDEJOOOH_01108 or IDEJOOOH_01453 or IDEJOOOH_02552 or IDEJOOOH_03006 or IDEJOOOH_03243 | -
Glycine transport via diffusion (extracellular to periplasm) | Glycine [extracellular space] ⇌ Glycine [periplasm] | several | - | IDEJOOOH_00768 or IDEJOOOH_01453 or IDEJOOOH_03243 | -
GMP transport via diffusion (extracellular to periplasm) | GMP [extracellular space] ⇌ GMP [periplasm] | several | - | IDEJOOOH_00768 or IDEJOOOH_01453 or IDEJOOOH_03243 | -
Guanosine transport via diffusion (extracellular to periplasm) | Guanosine [extracellular space] ⇌ Guanosine [periplasm] | several | - | IDEJOOOH_00768 or IDEJOOOH_01453 or IDEJOOOH_03243 | -
Glutathione transport via diffusion (extracellular to periplasm) | Reduced glutathione [extracellular space] ⇌ Reduced glutathione [periplasm] | several | - | IDEJOOOH_00768 or IDEJOOOH_01453 or IDEJOOOH_03243 | -
GTP transport via diffusion (extracellular to periplasm) | GTP [extracellular space] ⇌ GTP [periplasm] | several | - | IDEJOOOH_00768 or IDEJOOOH_01453 or IDEJOOOH_03243 | -
Hydrogen peroxide transport via diffusion (external) | Hydrogen peroxide [extracellular space] ⇌ Hydrogen peroxide [periplasm] | several | - | IDEJOOOH_00768 or IDEJOOOH_01453 or IDEJOOOH_03243 (can also be spontaneous) | -
H2O transport via diffusion (extracellular to periplasm) | H2O [extracellular space] ⇌ H2O [periplasm] | several | - | IDEJOOOH_00748 or IDEJOOOH_00768 or IDEJOOOH_01453 or IDEJOOOH_02552 or IDEJOOOH_03006 or IDEJOOOH_03243 (can also be spontaneous) | -
H2s transport via diffusion (extracellular to periplasm) | Hydrogen sulfide [extracellular space] ⇌ Hydrogen sulfide [periplasm] | several | - | IDEJOOOH_00768 or IDEJOOOH_01453 or IDEJOOOH_03243 | -
Hydrogen transport via diffusion (extracellular to periplasm) | Hydrogen [extracellular space] ⇌ Hydrogen [periplasm] | several | - | IDEJOOOH_00768 or IDEJOOOH_01453 or IDEJOOOH_02552 or IDEJOOOH_03006 or IDEJOOOH_03243 | -
3-hydroxycinnamic acid transport via diffusion (extracellular to periplasm) | 3-hydroxycinnamic acid [extracellular space] ⇌ 3-hydroxycinnamic acid [periplasm] | several | - | IDEJOOOH_00768 or IDEJOOOH_01453 or IDEJOOOH_03243 | -
Mercury (Hg+2) transport via diffusion (extracellular to periplasm) | Mercury charged 2 [extracellular space] ⇌ Mercury charged 2 [periplasm] | several | - | IDEJOOOH_00768 or IDEJOOOH_01453 or IDEJOOOH_03243 | -
L-histidine transport via diffusion (extracellular to periplasm) | L-Histidine [extracellular space] ⇌ L-Histidine [periplasm] | several | - | IDEJOOOH_00768 or IDEJOOOH_01453 or IDEJOOOH_03243 | -
L-homoserine transport via diffusion (extracellular to periplasm) | L-Homoserine [extracellular space] ⇌ L-Homoserine [periplasm] | several | - | IDEJOOOH_00768 or IDEJOOOH_01453 or IDEJOOOH_03243 | -
3-(3-hydroxyphenyl)propionate transport via diffusion (extracellular to periplasm) | 3-(3-hydroxy-phenyl)propionate [extracellular space] ⇌ 3-(3-hydroxy-phenyl)propionate [periplasm] | several | - | IDEJOOOH_00768 or IDEJOOOH_01453 or IDEJOOOH_03243 | -
Hexanoate transport via diffusion (extracellular to periplasm) | Hexanoate (n-C6:0) [extracellular space] ⇌ Hexanoate (n-C6:0) [periplasm] | several | - | IDEJOOOH_00165 or IDEJOOOH_00768 or IDEJOOOH_01453 or IDEJOOOH_03243 | -
Hypoxanthine transport via diffusion (extracellular to periplasm) | Hypoxanthine [extracellular space] ⇌ Hypoxanthine [periplasm] | several | - | IDEJOOOH_00768 or IDEJOOOH_01453 or IDEJOOOH_02552 or IDEJOOOH_03006 or IDEJOOOH_03243 | -
Proton transport via diffusion (extracellular to periplasm) | H+ [extracellular space] ⇌ H+ [periplasm] | several | - | IDEJOOOH_00768 or IDEJOOOH_01453 or IDEJOOOH_02552 or IDEJOOOH_03006 or IDEJOOOH_03243 | -
Citrate transport via diffusion extracellular to periplasm | Isocitrate [extracellular space] ⇌ Isocitrate [periplasm] | several | - | IDEJOOOH_00768 or IDEJOOOH_01453 or IDEJOOOH_03243 | -
L-idonate transport via diffusion (extracellular to periplasm) | L-Idonate [extracellular space] ⇌ L-Idonate [periplasm] | several | - | IDEJOOOH_00768 or IDEJOOOH_01453 or IDEJOOOH_03243 | -
L-isoleucine transport via diffusion (extracellular to periplasm) | L-Isoleucine [extracellular space] ⇌ L-Isoleucine [periplasm] | several | - | IDEJOOOH_00768 or IDEJOOOH_01453 or IDEJOOOH_02552 or IDEJOOOH_03006 or IDEJOOOH_03243 | -
IMP transport via diffusion (extracellular to periplasm) | IMP [extracellular space] ⇌ IMP [periplasm] | several | - | IDEJOOOH_00768 or IDEJOOOH_01453 or IDEJOOOH_03243 | -
Indole transport via diffusion (extracellular to periplasm) | Indole [extracellular space] ⇌ Indole [periplasm] | several | - | IDEJOOOH_00768 or IDEJOOOH_01453 or IDEJOOOH_03243 | -
Inositol transport via diffusion (extracellular to periplasm) | Myo-Inositol [extracellular space] ⇌ Myo-Inositol [periplasm] | several | - | IDEJOOOH_00768 or IDEJOOOH_01453 or IDEJOOOH_03243 | -
Isethionate transport via diffusion (extracellular to periplasm) | Isethionic acid [extracellular space] ⇌ Isethionic acid [periplasm] | several | - | IDEJOOOH_00768 or IDEJOOOH_01453 or IDEJOOOH_02552 or IDEJOOOH_03006 or IDEJOOOH_03243 | -
Potassium transport via diffusion (extracellular to periplasm) | Potassium [extracellular space] ⇌ Potassium [periplasm] | several | - | IDEJOOOH_00768 or IDEJOOOH_01453 or IDEJOOOH_02552 or IDEJOOOH_03006 or IDEJOOOH_03243 | -
L-alanyl-D-glutamate transport via diffusion (extracellular to periplasm) | L-alanine-D-glutamate [extracellular space] ⇌ L-alanine-D-glutamate [periplasm] | several | - | IDEJOOOH_00768 or IDEJOOOH_01453 or IDEJOOOH_03243 | -
L-alanyl-L-glutamate transport via diffusion (extracellular to periplasm) | L-alanine-L-glutamate [extracellular space] ⇌ L-alanine-L-glutamate [periplasm] | several | - | IDEJOOOH_00768 or IDEJOOOH_01453 or IDEJOOOH_03243 | -
Lactose transport via diffusion (extracellular to periplasm) | Lactose [extracellular space] ⇌ Lactose [periplasm] | several | - | IDEJOOOH_00768 or IDEJOOOH_01453 or IDEJOOOH_03243 | -
L-leucine transport via diffusion (extracellular to periplasm) | L-Leucine [extracellular space] ⇌ L-Leucine [periplasm] | several | - | IDEJOOOH_00768 or IDEJOOOH_01453 or IDEJOOOH_02552 or IDEJOOOH_03006 or IDEJOOOH_03243 | -
Lipoate transport via diffusion (extracellular to periplasm) | Lipoate [extracellular space] ⇌ Lipoate [periplasm] | several | - | IDEJOOOH_00768 or IDEJOOOH_01453 or IDEJOOOH_03243 | -
L-lysine transport via diffusion (extracellular to periplasm) | L-Lysine [extracellular space] ⇌ L-Lysine [periplasm] | several | - | IDEJOOOH_00768 or IDEJOOOH_01453 or IDEJOOOH_02552 or IDEJOOOH_03006 or IDEJOOOH_03243 | -
L-Lyxose transport via diffusion (extracellular to periplasm) | L-Lyxose [extracellular space] ⇌ L-Lyxose [periplasm] | several | - | IDEJOOOH_00768 or IDEJOOOH_01453 or IDEJOOOH_03243 | -
L-lactate transport via diffusion (extracellular to periplasm) | L-Lactate [extracellular space] ⇌ L-Lactate [periplasm] | several | - | IDEJOOOH_00768 or IDEJOOOH_01453 or IDEJOOOH_03243 | -
D-Malate transport via diffusion (extracellular to periplasm) | D-Malate [extracellular space] ⇌ D-Malate [periplasm] | several | - | IDEJOOOH_00768 or IDEJOOOH_01453 or IDEJOOOH_03243 | -
Malate transport via diffusion (extracellular to periplasm) | L-Malate [extracellular space] ⇌ L-Malate [periplasm] | several | - | IDEJOOOH_00768 or IDEJOOOH_01453 or IDEJOOOH_03243 | -
Mannose 6-phosphate transport via diffusion (extracellular to periplasm) | D-Mannose 6-phosphate [extracellular space] ⇌ D-Mannose 6-phosphate [periplasm] | several | - | IDEJOOOH_00768 or IDEJOOOH_01453 or IDEJOOOH_03243 | -
2-O-alpha-mannosyl-D-glycerate transport via diffusion (extracellular to periplasm) | 2(alpha-D-Mannosyl)-D-glycerate [extracellular space] ⇌ 2(alpha-D-Mannosyl)-D-glycerate [periplasm] | several | - | IDEJOOOH_00768 or IDEJOOOH_01453 or IDEJOOOH_03243 | -
D-mannose transport via diffusion (extracellular to periplasm) | D-Mannose [extracellular space] ⇌ D-Mannose [periplasm] | several | - | IDEJOOOH_00768 or IDEJOOOH_01453 or IDEJOOOH_03243 | -
Melibiose transport via diffusion (extracellular to periplasm) | Melibiose [extracellular space] ⇌ Melibiose [periplasm] | several | - | IDEJOOOH_00768 or IDEJOOOH_01453 or IDEJOOOH_03243 | -
Methanol transport via diffusion (extracellular to periplasm) | Methanol [extracellular space] ⇌ Methanol [periplasm] | several | - | IDEJOOOH_00768 or IDEJOOOH_01453 or IDEJOOOH_02552 or IDEJOOOH_03006 or IDEJOOOH_03243 (can also be spontaneous) | -
D-methionine transport via diffusion (extracellular to periplasm) | D-Methionine [extracellular space] ⇌ D-Methionine [periplasm] | several | - | IDEJOOOH_00768 or IDEJOOOH_01453 or IDEJOOOH_03243 | -
L-methionine S-oxide diffusion (extracellular) | L-Methionine Sulfoxide [extracellular space] ⇌ L-Methionine Sulfoxide [periplasm] | several | - | IDEJOOOH_00768 or IDEJOOOH_01453 or IDEJOOOH_03243 | -
L-methionine R-oxide diffusion (extracellular) | L-methionine-R-sulfoxide [extracellular space] ⇌ L-methionine-R-sulfoxide [periplasm] | several | - | IDEJOOOH_00768 or IDEJOOOH_01453 or IDEJOOOH_03243 | -
L-methionine transport via diffusion (extracellular to periplasm) | L-Methionine [extracellular space] ⇌ L-Methionine [periplasm] | several | - | IDEJOOOH_00768 or IDEJOOOH_01453 or IDEJOOOH_03243 | -
Magnesium (Mg+2) transport via diffusion (extracellular to periplasm) | Magnesium [extracellular space] ⇌ Magnesium [periplasm] | several | - | IDEJOOOH_00768 or IDEJOOOH_01453 or IDEJOOOH_02552 or IDEJOOOH_03006 or IDEJOOOH_03243 | -
S-methyl-L-methionine transport via diffusion (extracellular to periplasm) | S-Methyl-L-methionine [extracellular space] ⇌ S-Methyl-L-methionine [periplasm] | several | - | IDEJOOOH_00768 or IDEJOOOH_01453 or IDEJOOOH_03243 | -
Mannitol transport via diffusion (extracellular to periplasm) | D-Mannitol [extracellular space] ⇌ D-Mannitol [periplasm] | several | - | IDEJOOOH_00768 or IDEJOOOH_01453 or IDEJOOOH_03243 | -
Manganese (Mn+2) transport via diffusion (extracellular to periplasm) | Manganese [extracellular space] ⇌ Manganese [periplasm] | several | - | IDEJOOOH_00768 or IDEJOOOH_01453 or IDEJOOOH_02552 or IDEJOOOH_03006 or IDEJOOOH_03243 | -
Molybdate transport via diffusion (extracellular to periplasm) | Molybdate [extracellular space] ⇌ Molybdate [periplasm] | several | - | IDEJOOOH_00768 or IDEJOOOH_01453 or IDEJOOOH_02552 or IDEJOOOH_03006 or IDEJOOOH_03243 | -
Methanesulfonate transport via diffusion (extracellular to periplasm) | Methanesulfonate [extracellular space] ⇌ Methanesulfonate [periplasm] | several | - | IDEJOOOH_00768 or IDEJOOOH_01453 or IDEJOOOH_02552 or IDEJOOOH_03006 or IDEJOOOH_03243 | -
Nitrious oxide transport via diffusion (extracellular to periplasm) | Nitrous oxide [extracellular space] ⇌ Nitrous oxide [periplasm] | several | - | IDEJOOOH_00768 or IDEJOOOH_01453 or IDEJOOOH_03243 | -
Nicotinic acid transport via diffusion (extracellular to periplasm) | Nicotinate [extracellular space] ⇌ Nicotinate [periplasm] | several | - | IDEJOOOH_00768 or IDEJOOOH_01453 or IDEJOOOH_03243 | -
Sodium transport via diffusion (extracellular to periplasm) | Sodium [extracellular space] ⇌ Sodium [periplasm] | several | - | IDEJOOOH_00768 or IDEJOOOH_01453 or IDEJOOOH_02552 or IDEJOOOH_03006 or IDEJOOOH_03243 | -
Ammonia transport via diffusion (extracellular to periplasm) | Ammonium [extracellular space] ⇌ Ammonium [periplasm] | several | - | IDEJOOOH_00768 or IDEJOOOH_01453 or IDEJOOOH_02552 or IDEJOOOH_03006 or IDEJOOOH_03243 (can also be spontaneous) | -
Nickel transport via diffusion (extracellular to periplasm) | Nickel [extracellular space] ⇌ Nickel [periplasm] | several | - | IDEJOOOH_00768 or IDEJOOOH_01453 or IDEJOOOH_02552 or IDEJOOOH_03006 or IDEJOOOH_03243 | -
NMN transport via diffusion (extracellular to periplasm) | NMN [extracellular space] ⇌ NMN [periplasm] | several | - | IDEJOOOH_00768 or IDEJOOOH_01453 or IDEJOOOH_03243 | -
Nitrite transport via diffusion (extracellular to periplasm) | Nitrite [extracellular space] ⇌ Nitrite [periplasm] | several | - | IDEJOOOH_00768 or IDEJOOOH_01453 or IDEJOOOH_02552 or IDEJOOOH_03006 or IDEJOOOH_03243 | -
Nitrate transport via diffusion (extracellular to periplasm) | Nitrate [extracellular space] ⇌ Nitrate [periplasm] | several | - | IDEJOOOH_00768 or IDEJOOOH_01453 or IDEJOOOH_02552 or IDEJOOOH_03006 or IDEJOOOH_03243 | -
Nitric oxide transport via diffusion (extracellular to periplasm) | Nitric oxide [extracellular space] ⇌ Nitric oxide [periplasm] | several | - | IDEJOOOH_00768 or IDEJOOOH_01453 or IDEJOOOH_03243 | -
Superoxide anion transport via diffusion (extracellular to periplasm) | Superoxide anion [extracellular space] ⇌ Superoxide anion [periplasm] | several | - | IDEJOOOH_00768 or IDEJOOOH_01453 or IDEJOOOH_03243 | -
Oxygen transport via diffusion (extracellular to periplasm) | O2 [extracellular space] ⇌ O2 [periplasm] | several | - | IDEJOOOH_00768 or IDEJOOOH_01453 or IDEJOOOH_03243 (can also be spontaneous) | -
Oxaloacetate transport via diffusion extracellular to periplasm | Oxaloacetate [extracellular space] ⇌ Oxaloacetate [periplasm] | several | 5.3.2.2 | IDEJOOOH_00768 or IDEJOOOH_01453 or IDEJOOOH_03243 | -
Octanoate transport via diffusion (extracellular to periplasm) | Octanoate (n-C8:0) [extracellular space] ⇌ Octanoate (n-C8:0) [periplasm] | several | - | IDEJOOOH_00165 or IDEJOOOH_00768 or IDEJOOOH_01453 or IDEJOOOH_03243 | -
Ornithine transport via diffusion (extracellular to periplasm) | Ornithine [extracellular space] ⇌ Ornithine [periplasm] | several | - | IDEJOOOH_00768 or IDEJOOOH_01453 or IDEJOOOH_03243 | -
Orotate transport via diffusion (extracellular to periplasm) | Orotate [extracellular space] ⇌ Orotate [periplasm] | several | - | IDEJOOOH_00768 or IDEJOOOH_01453 or IDEJOOOH_03243 | -
Phenethylacetaldehyde transport via diffusion (extracellular to periplasm) | Phenylacetaldehyde [extracellular space] ⇌ Phenylacetaldehyde [periplasm] | several | - | IDEJOOOH_00768 or IDEJOOOH_01453 or IDEJOOOH_03243 | -
Phenethylamine transport via diffusion (extracellular to periplasm) | Phenethylamine [extracellular space] ⇌ Phenethylamine [periplasm] | several | - | IDEJOOOH_00768 or IDEJOOOH_01453 or IDEJOOOH_03243 | -
Phosphoenolpyruvate transport via diffusion extracellular to periplasm | Phosphoenolpyruvate [extracellular space] ⇌ Phosphoenolpyruvate [periplasm] | several | - | IDEJOOOH_01453 or IDEJOOOH_03243 | -
L-phenylalanine transport via diffusion (extracellular to periplasm) | L-Phenylalanine [extracellular space] ⇌ L-Phenylalanine [periplasm] | several | - | IDEJOOOH_00768 or IDEJOOOH_01453 or IDEJOOOH_03243 | -
Phosphate transport via diffusion (extracellular to periplasm) | Phosphate [extracellular space] ⇌ Phosphate [periplasm] | several | - | IDEJOOOH_00768 or IDEJOOOH_01453 or IDEJOOOH_02552 or IDEJOOOH_03006 or IDEJOOOH_03243 | -
Pantothenate transport via diffusion (extracellular to periplasm) | (R)-Pantothenate [extracellular space] ⇌ (R)-Pantothenate [periplasm] | several | - | IDEJOOOH_00768 or IDEJOOOH_01453 or IDEJOOOH_03243 | -
Propanal transport via diffusion (extracellular to periplasm) | Propanal [extracellular space] ⇌ Propanal [periplasm] | several | - | IDEJOOOH_00768 or IDEJOOOH_01453 or IDEJOOOH_03243 | -
Propionate transport via diffusion | Propionate (n-C3:0) [extracellular space] ⇌ Propionate (n-C3:0) [periplasm] | several | - | IDEJOOOH_00768 or IDEJOOOH_01453 or IDEJOOOH_02552 or IDEJOOOH_03006 or IDEJOOOH_03243 | -
3-phenylpropionate transport via diffusion (extracellular to periplasm) | Phenylpropanoate [extracellular space] ⇌ Phenylpropanoate [periplasm] | several | - | IDEJOOOH_00768 or IDEJOOOH_01453 or IDEJOOOH_03243 | -
Phosphonate transport via diffusion (extracellular to periplasm) | Phosphonate [extracellular space] ⇌ Phosphonate [periplasm] | several | - | IDEJOOOH_00768 or IDEJOOOH_01453 or IDEJOOOH_03243 | -
L-Prolinylglycine transport via diffusion (extracellular to periplasm) | L-Prolinylglycine [extracellular space] ⇌ L-Prolinylglycine [periplasm] | several | - | IDEJOOOH_00768 or IDEJOOOH_01453 or IDEJOOOH_03243 | -
L-proline transport via diffusion (extracellular to periplasm) | L-Proline [extracellular space] ⇌ L-Proline [periplasm] | several | - | IDEJOOOH_00768 or IDEJOOOH_01453 or IDEJOOOH_03243 | -
Phospho-L-serine transport via diffusion (extracellular to periplasm) | O-Phospho-L-serine [extracellular space] ⇌ O-Phospho-L-serine [periplasm] | several | - | IDEJOOOH_00768 or IDEJOOOH_01453 or IDEJOOOH_03243 | -
Pseudouridine transport via diffusion (extracellular to periplasm) | Pseudouridine [extracellular space] ⇌ Pseudouridine [periplasm] | several | - | IDEJOOOH_00768 or IDEJOOOH_01453 or IDEJOOOH_03243 | -
Putrescine transport via diffusion (extracellular to periplasm) | Putrescine [extracellular space] ⇌ Putrescine [periplasm] | several | - | IDEJOOOH_00768 or IDEJOOOH_01453 or IDEJOOOH_03243 | -
Pyridoxamine transport via diffusion (extracellular) | Pyridoxamine [extracellular space] ⇌ Pyridoxamine [periplasm] | several | - | IDEJOOOH_00768 or IDEJOOOH_01453 or IDEJOOOH_03243 | -
Pyridoxine transport via diffusion (extracellular) | Pyridoxine [extracellular space] ⇌ Pyridoxine [periplasm] | several | - | IDEJOOOH_00768 or IDEJOOOH_01453 or IDEJOOOH_03243 | -
Pyridoxal transport via diffusion (extracellular) | Pyridoxal [extracellular space] ⇌ Pyridoxal [periplasm] | several | - | IDEJOOOH_00768 or IDEJOOOH_01453 or IDEJOOOH_03243 | -
Pyruvate transport via diffusion (extracellular to periplasm) | Pyruvate [extracellular space] ⇌ Pyruvate [periplasm] | several | - | IDEJOOOH_00768 or IDEJOOOH_01453 or IDEJOOOH_02552 or IDEJOOOH_03006 or IDEJOOOH_03243 | -
Quinate transport via diffusion (extracellular to periplasm) | Quinate [extracellular space] ⇌ Quinate [periplasm] | several | - | IDEJOOOH_00768 or IDEJOOOH_01453 or IDEJOOOH_03243 | -
Ribose 5-phosphate transport via diffusion (extracellular to periplasm) | Alpha-D-Ribose 5-phosphate [extracellular space] ⇌ Alpha-D-Ribose 5-phosphate [periplasm] | several | - | IDEJOOOH_00768 or IDEJOOOH_01453 or IDEJOOOH_03243 | -
Raffinose transport transport via diffusion extracellular to periplasm | Raffinose [extracellular space] ⇌ Raffinose [periplasm] | several | - | IDEJOOOH_00768 or IDEJOOOH_01453 or IDEJOOOH_03243 | -
Ribose transport via diffusion (extracellular to periplasm) | D-Ribose [extracellular space] ⇌ D-Ribose [periplasm] | several | - | IDEJOOOH_00768 or IDEJOOOH_01453 or IDEJOOOH_03243 | -
L-rhamnose transport via diffusion (extracellular to periplasm) | L-Rhamnose [extracellular space] ⇌ L-Rhamnose [periplasm] | several | - | IDEJOOOH_00768 or IDEJOOOH_01453 or IDEJOOOH_03243 | -
D-sorbitol transport via diffusion (extracellular to periplasm) | D-Sorbitol [extracellular space] ⇌ D-Sorbitol [periplasm] | several | - | IDEJOOOH_00768 or IDEJOOOH_01453 or IDEJOOOH_03243 | -
Selenate transport via diffusion (extracellular to periplasm) | Selenate [extracellular space] ⇌ Selenate [periplasm] | several | - | IDEJOOOH_00768 or IDEJOOOH_01453 or IDEJOOOH_03243 | -
L-serine transport via diffusion (extracellular to periplasm) | L-Serine [extracellular space] ⇌ L-Serine [periplasm] | several | - | IDEJOOOH_00768 or IDEJOOOH_01453 or IDEJOOOH_03243 | -
Shikimate transport via diffusion (extracellular to periplasm) | Shikimate [extracellular space] ⇌ Shikimate [periplasm] | several | - | IDEJOOOH_00768 or IDEJOOOH_01453 or IDEJOOOH_03243 | -
Selenite transport via diffusion (extracellular to periplasm) | Selenite [extracellular space] ⇌ Selenite [periplasm] | several | - | IDEJOOOH_00768 or IDEJOOOH_01453 or IDEJOOOH_03243 | -
Sulfite transport via diffusion (extracellular to periplasm) | Sulfite [extracellular space] ⇌ Sulfite [periplasm] | several | - | IDEJOOOH_00768 or IDEJOOOH_01453 or IDEJOOOH_02552 or IDEJOOOH_03006 or IDEJOOOH_03243 | -
Sulfate transport via diffusion (extracellular to periplasm) | Sulfate [extracellular space] ⇌ Sulfate [periplasm] | several | - | IDEJOOOH_00768 or IDEJOOOH_01453 or IDEJOOOH_02552 or IDEJOOOH_03006 or IDEJOOOH_03243 | -
Spermidine transport via diffusion (extracellular to periplasm) | Spermidine [extracellular space] ⇌ Spermidine [periplasm] | several | - | IDEJOOOH_00768 or IDEJOOOH_01453 or IDEJOOOH_03243 | -
Succinate transport via diffusion (extracellular to periplasm) | Succinate [extracellular space] ⇌ Succinate [periplasm] | several | - | IDEJOOOH_00768 or IDEJOOOH_01453 or IDEJOOOH_03243 | -
Sucrose transport transport via diffusion (extracellular to periplasm) | Sucrose [extracellular space] ⇌ Sucrose [periplasm] | several | - | IDEJOOOH_00768 or IDEJOOOH_01453 or IDEJOOOH_03243 | -
Sulfoaceate transport via diffusion (extracellular to periplasm) | Sulfoacetate [extracellular space] ⇌ Sulfoacetate [periplasm] | several | - | IDEJOOOH_00768 or IDEJOOOH_01453 or IDEJOOOH_02552 or IDEJOOOH_03006 or IDEJOOOH_03243 | -
D Tagatose transport via diffusion extracellular to periplasm | D-Tagatose [extracellular space] ⇌ D-Tagatose [periplasm] | several | - | IDEJOOOH_00768 or IDEJOOOH_01453 or IDEJOOOH_03243 | -
D-tartrate transport via diffusion (extracellular to periplasm) | D-tartrate [extracellular space] ⇌ D-tartrate [periplasm] | several | - | IDEJOOOH_00768 or IDEJOOOH_01453 or IDEJOOOH_03243 | -
Tartrate transport via diffusion (extracellular to periplasm) | L-tartrate [extracellular space] ⇌ L-tartrate [periplasm] | several | - | IDEJOOOH_00768 or IDEJOOOH_01453 or IDEJOOOH_03243 | -
Taurine transport via diffusion (extracellular to periplasm) | Taurine [extracellular space] ⇌ Taurine [periplasm] | several | - | IDEJOOOH_00768 or IDEJOOOH_01453 or IDEJOOOH_02552 or IDEJOOOH_03006 or IDEJOOOH_03243 | -
Thiocyanate transport via diffusion (extracellular to periplasm) | Thiocyanate [extracellular space] ⇌ Thiocyanate [periplasm] | several | - | IDEJOOOH_00768 or IDEJOOOH_01453 or IDEJOOOH_03243 | -
Tetrathionate transport via diffusion extracellular to periplasm | Tetrathionate [extracellular space] ⇌ Tetrathionate [periplasm] | several | - | IDEJOOOH_00768 or IDEJOOOH_01453 or IDEJOOOH_03243 | -
Thymidine transport via diffusion (extracellular to periplasm) | Thymidine [extracellular space] ⇌ Thymidine [periplasm] | several | - | IDEJOOOH_00768 or IDEJOOOH_01453 or IDEJOOOH_03243 | -
Thiamine transport via diffusion (extracellular to periplasm) | Thiamin [extracellular space] ⇌ Thiamin [periplasm] | several | - | IDEJOOOH_00768 or IDEJOOOH_01453 or IDEJOOOH_03243 | -
Phospho-L-threonine transport via diffusion (extracellular to periplasm) | L-Threonine O-3-phosphate [extracellular space] ⇌ L-Threonine O-3-phosphate [periplasm] | several | - | IDEJOOOH_00768 or IDEJOOOH_01453 or IDEJOOOH_03243 | -
L-threonine transport via diffusion (extracellular to periplasm) | L-Threonine [extracellular space] ⇌ L-Threonine [periplasm] | several | - | IDEJOOOH_00768 or IDEJOOOH_01453 or IDEJOOOH_03243 | -
Thymine transport via diffusion (extracellular to periplasm) | Thymine [extracellular space] ⇌ Thymine [periplasm] | several | - | IDEJOOOH_00768 or IDEJOOOH_01453 or IDEJOOOH_03243 | -
Trimethylamine N-oxide transport via diffusion (extracellular to periplasm) | Trimethylamine N-oxide [extracellular space] ⇌ Trimethylamine N-oxide [periplasm] | several | - | IDEJOOOH_00768 or IDEJOOOH_01453 or IDEJOOOH_03243 | -
Trimethylamine transport via diffusion (extracellular to periplasm) | Trimethylamine [extracellular space] ⇌ Trimethylamine [periplasm] | several | - | IDEJOOOH_00768 or IDEJOOOH_01453 or IDEJOOOH_03243 | -
Trehalose transport via diffusion (extracellular to periplasm) | Trehalose [extracellular space] ⇌ Trehalose [periplasm] | several | - | IDEJOOOH_00768 or IDEJOOOH_01453 or IDEJOOOH_03243 | -
L-tryptophan transport via diffusion (extracellular to periplasm) | L-Tryptophan [extracellular space] ⇌ L-Tryptophan [periplasm] | several | - | IDEJOOOH_00768 or IDEJOOOH_01453 or IDEJOOOH_03243 | -
Thiosulfate transport via diffusion (extracellular to periplasm) | Thiosulfate [extracellular space] ⇌ Thiosulfate [periplasm] | several | - | IDEJOOOH_00768 or IDEJOOOH_01453 or IDEJOOOH_02552 or IDEJOOOH_03006 or IDEJOOOH_03243 | -
Tetracycline transport via diffusion (extracellular to periplasm) | Tetracycline [extracellular space] ⇌ Tetracycline [periplasm] | several | - | IDEJOOOH_00768 or IDEJOOOH_01453 or IDEJOOOH_03243 | -
Tyramine transport via diffusion (extracellular to periplasm) | Tyramine [extracellular space] ⇌ Tyramine [periplasm] | several | - | IDEJOOOH_00768 or IDEJOOOH_01453 or IDEJOOOH_03243 | -
Phopho-L-tyrosine transport via diffusion (extracellular to periplasm) | Phosphotyrosine [extracellular space] ⇌ Phosphotyrosine [periplasm] | several | - | IDEJOOOH_00768 or IDEJOOOH_01453 or IDEJOOOH_03243 | -
L-tyrosine transport via diffusion (extracellular to periplasm) | L-Tyrosine [extracellular space] ⇌ L-Tyrosine [periplasm] | several | - | IDEJOOOH_00768 or IDEJOOOH_01453 or IDEJOOOH_03243 | -
UDP-N-acetyl-D-glucosamine transport via diffusion (extracellular to periplasm) | UDP-N-acetyl-D-glucosamine [extracellular space] ⇌ UDP-N-acetyl-D-glucosamine [periplasm] | several | - | IDEJOOOH_00768 or IDEJOOOH_01453 or IDEJOOOH_03243 | -
UDP-N-acetyl-D-galactosamine transport via diffusion (extracellular to periplasm) | UDP-N-acetyl-D-galactosamine [extracellular space] ⇌ UDP-N-acetyl-D-galactosamine [periplasm] | several | - | IDEJOOOH_00768 or IDEJOOOH_01453 or IDEJOOOH_03243 | -
UDPgalactose transport via diffusion (extracellular to periplasm) | UDPgalactose [extracellular space] ⇌ UDPgalactose [periplasm] | several | - | IDEJOOOH_00768 or IDEJOOOH_01453 or IDEJOOOH_03243 | -
UDP-D-glucuronate transport via diffusion (extracellular to periplasm) | UDP-D-glucuronate [extracellular space] ⇌ UDP-D-glucuronate [periplasm] | several | - | IDEJOOOH_00768 or IDEJOOOH_01453 or IDEJOOOH_03243 | -
UDPglucose transport via diffusion (extracellular to periplasm) | UDPglucose [extracellular space] ⇌ UDPglucose [periplasm] | several | - | IDEJOOOH_00768 or IDEJOOOH_01453 or IDEJOOOH_03243 | -
UMP transport via diffusion (extracellular to periplasm) | UMP [extracellular space] ⇌ UMP [periplasm] | several | - | IDEJOOOH_00768 or IDEJOOOH_01453 or IDEJOOOH_03243 | -
Uric acid transport | Urate [extracellular space] ⇌ Urate [periplasm] | several | - | IDEJOOOH_00768 or IDEJOOOH_01453 or IDEJOOOH_03243 | -
Uracil transport via diffusion (extracellular to periplasm) | Uracil [extracellular space] ⇌ Uracil [periplasm] | several | - | IDEJOOOH_00768 or IDEJOOOH_01453 or IDEJOOOH_03243 | -
Urea transport via diffusion (extracellular to periplasm) | Urea [extracellular space] ⇌ Urea [periplasm] | several | - | IDEJOOOH_00768 or IDEJOOOH_01453 or IDEJOOOH_03243 | -
L-valine transport via diffusion (extracellular to periplasm) | L-Valine [extracellular space] ⇌ L-Valine [periplasm] | several | - | IDEJOOOH_00768 or IDEJOOOH_01453 or IDEJOOOH_02552 or IDEJOOOH_03006 or IDEJOOOH_03243 | -
Xanthine transport via diffusion (extracellular to periplasm) | Xanthine [extracellular space] ⇌ Xanthine [periplasm] | several | - | IDEJOOOH_00768 or IDEJOOOH_01453 or IDEJOOOH_03243 | -
XMP transport via diffusion (extracellular to periplasm) | Xanthosine 5'-phosphate [extracellular space] ⇌ Xanthosine 5'-phosphate [periplasm] | several | - | IDEJOOOH_00768 or IDEJOOOH_01453 or IDEJOOOH_03243 | -
Xanthosine transport via diffusion (extracellular to periplasm) | Xanthosine [extracellular space] ⇌ Xanthosine [periplasm] | several | - | IDEJOOOH_00768 or IDEJOOOH_01453 or IDEJOOOH_03243 | -
L-xylulose transport via diffusion (extracellular to periplasm) | L-Xylulose [extracellular space] ⇌ L-Xylulose [periplasm] | several | - | IDEJOOOH_00768 or IDEJOOOH_01453 or IDEJOOOH_03243 | -
D-xylose transport via diffusion (extracellular to periplasm) | D-Xylose [extracellular space] ⇌ D-Xylose [periplasm] | several | - | IDEJOOOH_00768 or IDEJOOOH_01453 or IDEJOOOH_03243 | -
Zinc (Zn+2) transport via diffusion (extracellular to periplasm) | Zinc [extracellular space] ⇌ Zinc [periplasm] | several | - | IDEJOOOH_00768 or IDEJOOOH_01453 or IDEJOOOH_02552 or IDEJOOOH_03006 or IDEJOOOH_03243 | -

Subsystem: Transport, Outer Membrane Porin